De Novo Triacylglycerol Biosynthesis TG(a-21:0/a-17:0/i-21:0) (SMP0110548, PW111591)

Organism: Bos taurus
Category: Metabolic

Summary:
A triglyceride (TG, triacylglycerol, TAG, or triacylglyceride) is an ester derived from glycerol and three fatty acids. Triglycerides are the main constituents of body fat in humans and other animals, as well as vegetable fat. They are also present in the blood to enable the bidirectional transference of adipose fat and blood glucose from the liver, and are a major component of human skin oils (Wikipedia). De novo biosynthesis of triglycerides is also known as the phosphatidic acid pathway, and it is mainly associated with the liver and adipose tissue. All membrane-localized enzymes are coloured dark green in the image. First, dihydroxyacetone phosphate (or glycerone phosphate) from glycolysis is used by the cytosolic enzyme glycerol-3-phosphate dehydrogenase [NAD(+)] to synthesize sn-glycerol 3-phosphate. Second, the mitochondrial outer membrane enzyme glycerol-3-phosphate acyltransferase esterifies an acyl-group to the sn-1 position of sn-glycerol 3-phosphate to form 1-acyl-sn-glycerol 3-phosphate (lysophosphatidic acid or LPA). The next three steps are localized to the endoplasmic reticulum membrane. The enzyme 1-acyl-sn-glycerol-3-phosphate acyltransferase converts LPA into phosphatidic acid (1,2-diacyl-sn-glycerol 3-phosphate) by esterifying an acyl-group to the sn-2 position of the glycerol backbone. Next, magnesium-dependent phosphatidate phosphatase catalyzes the conversion of phosphatidic acid into diacylglycerol. Last, the enzyme diacylglycerol O-acyltransferase synthesizes triacylglycerol from diacylglycerol and a fatty acyl-CoA.

Steps:
1. NADH + Dihydroxyacetone phosphate + Hydrogen Ion => NAD + Glycerol 3-phosphate; catalysed by Glycerol-3-phosphate dehydrogenase [NAD(+)], cytoplasmic (GPD1)
2. Anteisoheneicosanoyl-CoA + Glycerol 3-phosphate => Coenzyme A + LPA(a-21:0/0:0); catalysed by Dihydroxyacetone phosphate acyltransferase (GNPAT)
3. Transport: LPA(a-21:0/0:0) [Mitochondrial Outer Membrane] => LPA(a-21:0/0:0) [Endoplasmic Reticulum Membrane]
4. Anteisoheptadecanoyl-CoA + LPA(a-21:0/0:0) => Coenzyme A + PA(a-21:0/a-17:0); catalysed by 1-acyl-sn-glycerol-3-phosphate acyltransferase alpha (AGPAT1)
5. Water + PA(a-21:0/a-17:0) => DG(a-21:0/a-17:0/0:0) + Phosphate; catalysed by Lipin 1 (LPIN1)
6. DG(a-21:0/a-17:0/0:0) + Isoheneicosanoyl-CoA => Coenzyme A + TG(a-21:0/a-17:0/i-21:0); catalysed by Diacylglycerol O-acyltransferase 1 (DGAT1)

Linked pathways:
Glycolysis via Dihydroxyacetone phosphate

Proteins:
Glycerol-3-phosphate dehydrogenase [NAD(+)], cytoplasmic (GPD1, Q5EA88); Dihydroxyacetone phosphate acyltransferase (GNPAT, A4IF87); Lipin 1 (LPIN1, E1BPE8); Diacylglycerol O-acyltransferase 1 (DGAT1, Q8MK44); 1-acyl-sn-glycerol-3-phosphate acyltransferase alpha (AGPAT1, Q95JH2)

Metabolites:
Anteisoheneicosanoyl-CoA; Anteisoheptadecanoyl-CoA; Coenzyme A; DG(a-21:0/a-17:0/0:0); Dihydroxyacetone phosphate; Glycerol 3-phosphate; Hydrogen Ion; Isoheneicosanoyl-CoA; LPA(a-21:0/0:0); NAD; NADH; PA(a-21:0/a-17:0); Phosphate; TG(a-21:0/a-17:0/i-21:0); Water